Generated by homology with MetaCyc database (JunGeng/Microbiota-D3), a genome-scale metabolic model of Bacteroides ovatus: subsystems with one or two reactions (part 3 of 5)

ectoine biosynthesis
- ATP + L-aspartate => ADP + L-aspartyl-4-phosphate in the system. aspartate kinase;aspartokinase (EC 2.7.2.4), encoded by Bovatus_RS06890 or thrA.
- L-aspartate 4-semialdehyde + NADP+ + phosphate <=> L-aspartyl-4-phosphate + NADPH + H+ in the system. aspartate semialdehyde dehydrogenase;aspartate-beta-semialdehyde dehydrogenase;aspartate-semialdehyde dehydrogenase (EC 1.2.1.11), encoded by Bovatus_RS18350.

grixazone biosynthesis
- ATP + L-aspartate => ADP + L-aspartyl-4-phosphate in the system. aspartate kinase;aspartokinase (EC 2.7.2.4), encoded by Bovatus_RS06890 or thrA.
- L-aspartate 4-semialdehyde + NADP+ + phosphate <=> L-aspartyl-4-phosphate + NADPH + H+ in the system. aspartate semialdehyde dehydrogenase;aspartate-beta-semialdehyde dehydrogenase;aspartate-semialdehyde dehydrogenase (EC 1.2.1.11), encoded by Bovatus_RS18350.

norspermidine biosynthesis
- ATP + L-aspartate => ADP + L-aspartyl-4-phosphate in the system. aspartate kinase;aspartokinase (EC 2.7.2.4), encoded by Bovatus_RS06890 or thrA.
- L-aspartate 4-semialdehyde + NADP+ + phosphate <=> L-aspartyl-4-phosphate + NADPH + H+ in the system. aspartate semialdehyde dehydrogenase;aspartate-beta-semialdehyde dehydrogenase;aspartate-semialdehyde dehydrogenase (EC 1.2.1.11), encoded by Bovatus_RS18350.

L-glutamate degradation II
- L-aspartate <=> ammonium + fumarate in the system. aspartate ammonia-lyase (EC 4.3.1.1), encoded by aspA.
- 2-oxoglutarate + L-aspartate <=> L-glutamate + oxaloacetate in the system. aspartate aminotransferase;aspartate transaminase (EC 2.6.1.1), encoded by Bovatus_RS11655.

L-asparagine degradation I
- L-asparagine + H2O => ammonium + L-aspartate in the system. L-asparaginase (EC 3.5.1.38, 3.5.1.1), encoded by ansB or Bovatus_RS05975 or Bovatus_RS11590.

L-asparagine degradation III (mammalian)
- L-asparagine + H2O => ammonium + L-aspartate in the system. L-asparaginase (EC 3.5.1.38, 3.5.1.1), encoded by ansB or Bovatus_RS05975 or Bovatus_RS11590.
- 2-oxoglutarate + L-aspartate <=> L-glutamate + oxaloacetate in the system. aspartate aminotransferase;aspartate transaminase (EC 2.6.1.1), encoded by Bovatus_RS11655.

superpathway of L-aspartate and L-asparagine biosynthesis
- L-asparagine + H2O => ammonium + L-aspartate in the system. L-asparaginase (EC 3.5.1.38, 3.5.1.1), encoded by ansB or Bovatus_RS05975 or Bovatus_RS11590.

L-asparagine biosynthesis II
- ammonium + ATP + L-aspartate => AMP + L-asparagine + diphosphate + H+ in the system. L-aspartate:ammonia ligase (AMP-forming);asparagine synthetase (EC 6.3.1.1), encoded by asnA or asnB.

nitric oxide biosynthesis II (mammals)
- ATP + L-aspartate + L-citrulline => AMP + L-arginino-succinate + diphosphate + H+ in the system. arginosuccinate synthetase;argininosuccinate synthase (EC 6.3.4.5), encoded by Bovatus_RS18915.
- L-arginino-succinate <=> L-arginine + fumarate in the system. argininosuccinate lyase;argininosuccinase (EC 4.3.2.1), encoded by argH.

urea cycle
- ATP + L-aspartate + L-citrulline => AMP + L-arginino-succinate + diphosphate + H+ in the system. arginosuccinate synthetase;argininosuccinate synthase (EC 6.3.4.5), encoded by Bovatus_RS18915.
- L-arginino-succinate <=> L-arginine + fumarate in the system. argininosuccinate lyase;argininosuccinase (EC 4.3.2.1), encoded by argH.

L-arginine degradation III (arginine decarboxylase/agmatinase pathway)
- L-arginine + H+ <=> agmatine + CO2 in the system. arginine decarboxylase;arginine decarboxylase, degradative;pyruvoyl-dependent arginine decarboxylase;arginine decarboxylase, biosynthetic (EC 4.1.1.19), encoded by speA.

arginine dependent acid resistance
- L-arginine + H+ <=> agmatine + CO2 in the system. arginine decarboxylase;arginine decarboxylase, degradative;pyruvoyl-dependent arginine decarboxylase;arginine decarboxylase, biosynthetic (EC 4.1.1.19), encoded by speA.

putrescine biosynthesis I
- L-arginine + H+ <=> agmatine + CO2 in the system. arginine decarboxylase;arginine decarboxylase, degradative;pyruvoyl-dependent arginine decarboxylase;arginine decarboxylase, biosynthetic (EC 4.1.1.19), encoded by speA.

putrescine biosynthesis IV
- L-arginine + H+ <=> agmatine + CO2 in the system. arginine decarboxylase;arginine decarboxylase, degradative;pyruvoyl-dependent arginine decarboxylase;arginine decarboxylase, biosynthetic (EC 4.1.1.19), encoded by speA.

spermidine biosynthesis III
- L-arginine + H+ <=> agmatine + CO2 in the system. arginine decarboxylase;arginine decarboxylase, degradative;pyruvoyl-dependent arginine decarboxylase;arginine decarboxylase, biosynthetic (EC 4.1.1.19), encoded by speA.

L-arabinose degradation I
- L-Arabinose <=> L-ribulose in the system. L-arabinose isomerase (EC 5.3.1.4), encoded by araA.
- L-ribulose 5-phosphate <=> D-xylulose 5-phosphate in the system. L-ribulose-5-phosphate 4-epimerase (EC 5.1.3.4), encoded by Bovatus_RS01020.

rutin degradation (plants)
- rutin + H2O => beta-L-rhamnopyranose + quercetin-3-glucoside + H+ in the system. rutin alpha-L-rhamnosidase (EC 3.2.1.40), encoded by Bovatus_RS15660 or Bovatus_RS14840.

4-hydroxy-2(1H)-quinolone biosynthesis
- chorismate + L-glutamine <=> anthranilate + L-glutamate + H+ + pyruvate in the system. anthranilate synthase (EC 4.1.3.27), encoded by Bovatus_RS04195 or Bovatus_RS05945 or trpD or Bovatus_RS05950.

acridone alkaloid biosynthesis
- chorismate + L-glutamine <=> anthranilate + L-glutamate + H+ + pyruvate in the system. anthranilate synthase (EC 4.1.3.27), encoded by Bovatus_RS04195 or Bovatus_RS05945 or trpD or Bovatus_RS05950.

superpathway of dTDP-glucose-derived O-antigen building blocks biosynthesis
- dTDP-4-dehydro-beta-L-rhamnose + NADH + H+ => dTDP-L-pneumose + NAD+ in the system. dTDP-6-deoxy-L-talose 4-dehydrogenase (EC 1.1.1.339), encoded by rfbD.

adenosine nucleotides degradation III
- AMP + H2O => adenine + ribose-5-phosphate in the system. AMP nucleosidase (EC 3.2.2.4), encoded by Bovatus_RS03705.

melibiose degradation
- melibiose + H2O => Galactose + D-Glucose in the system. alpha-galactosidase;melibiose alpha-galactosidase (EC 3.2.1.22), encoded by Bovatus_RS14220 or Bovatus_RS17285. PMID 5418105, 976079.

allantoin degradation to ureidoglycolate I (urea producing)
- (S)-(+)-allantoin + H2O => allantoate + H+ in the system. allantoinase (EC 3.5.2.5), encoded by Bovatus_RS00630.

allantoin degradation to ureidoglycolate II (ammonia producing)
- (S)-(+)-allantoin + H2O => allantoate + H+ in the system. allantoinase (EC 3.5.2.5), encoded by Bovatus_RS00630.

L-alanine biosynthesis I
- L-alanine <=> D-alanine in the system. alanine racemase (EC 5.1.1.1), encoded by Bovatus_RS21280.

L-alanine degradation I
- L-alanine <=> D-alanine in the system. alanine racemase (EC 5.1.1.1), encoded by Bovatus_RS21280.

L-alanine degradation IV
- L-alanine + NAD+ + H2O => ammonium + NADH + H+ + pyruvate in the system. alanine dehydrogenase;L-alanine dehydrogenase (EC 1.4.1.1), encoded by ald.

L-alanine biosynthesis II
- 2-oxoglutarate + L-alanine <=> L-glutamate + pyruvate in the system. alanine aminotransferase;alanine:2-oxoglutarate aminotransferase;alanine transaminase;glutamatemdashpyruvate aminotransferase;L-alanine:2-oxoglutarate aminotransferase (EC 2.6.1.2), encoded by Bovatus_RS07630.

L-alanine degradation III
- 2-oxoglutarate + L-alanine <=> L-glutamate + pyruvate in the system. alanine aminotransferase;alanine:2-oxoglutarate aminotransferase;alanine transaminase;glutamatemdashpyruvate aminotransferase;L-alanine:2-oxoglutarate aminotransferase (EC 2.6.1.2), encoded by Bovatus_RS07630.

L-threonine degradation II
- acetyl-CoA + glycine <=> L-2-amino-3-oxobutanoate + CoA in the system. 2-amino-3-ketobutyrate CoA ligase;2-amino-3-ketobutyrate coenzyme A ligase (EC 2.3.1.29), encoded by kbl.

menaquinol-8 biosynthesis
- demethylmenaquinol-8 + S-Adenosyl-L-methionine => S-adenosyl-L-homocysteine + H+ + menaquinol-8 in the system. S-adenosylmethionine:2-demethylquinol-8 methyltransferase (EC 2.1.1.163), encoded by ubiE.

sulfate activation for sulfonation
- ATP + H+ + sulfate <=> adenosine 5'-phosphosulfate + diphosphate in the system. sulfate adenylyltransferase;ATP sulfurylase (EC 2.7.7.4), encoded by tuf or cysD or cysN.
- adenosine 5'-phosphosulfate + ATP <=> ADP + 3'-phosphoadenylyl-sulfate + H+ in the system. adenylylsulfate kinase;APS kinase;adenylyl-sulfate kinase (EC 2.7.1.25), encoded by cysC.

(aminomethyl)phosphonate degradation
- adenine + 5-phospho-alpha-D-ribose 1-diphosphate => AMP + diphosphate in the system. adenine phosphoribosyltransferase (EC 2.4.2.7), encoded by Bovatus_RS16340.

adenine and adenosine salvage I
- adenine + 5-phospho-alpha-D-ribose 1-diphosphate => AMP + diphosphate in the system. adenine phosphoribosyltransferase (EC 2.4.2.7), encoded by Bovatus_RS16340.

adenine and adenosine salvage II
- adenine + 5-phospho-alpha-D-ribose 1-diphosphate => AMP + diphosphate in the system. adenine phosphoribosyltransferase (EC 2.4.2.7), encoded by Bovatus_RS16340.

glyphosate degradation III
- adenine + 5-phospho-alpha-D-ribose 1-diphosphate => AMP + diphosphate in the system. adenine phosphoribosyltransferase (EC 2.4.2.7), encoded by Bovatus_RS16340.

L-methionine degradation I (to L-homocysteine)
- S-adenosyl-L-homocysteine + H2O => adenosine + L-homocysteine in the system. S-adenosylhomocysteine hydrolase;adenosylhomocysteinase (EC 3.3.1.1), encoded by WP_004296427.1.
- ATP + L-methionine + H2O => diphosphate + phosphate + S-Adenosyl-L-methionine in the system. methionine adenosyltransferase;S-adenosylmethionine synthetase;S-adenosylmethionine synthase (EC 2.5.1.6), encoded by metK.

S-adenosyl-L-methionine cycle II
- S-adenosyl-L-homocysteine + H2O => adenosine + L-homocysteine in the system. S-adenosylhomocysteine hydrolase;adenosylhomocysteinase (EC 3.3.1.1), encoded by WP_004296427.1.
- ATP + L-methionine + H2O => diphosphate + phosphate + S-Adenosyl-L-methionine in the system. methionine adenosyltransferase;S-adenosylmethionine synthetase;S-adenosylmethionine synthase (EC 2.5.1.6), encoded by metK.

fatty acid beta-oxidation (peroxisome, yeast)
- ATP + CoA + CPD66-39 => AMP + diphosphate + Saturated-Fatty-Acyl-CoA in the system. fatty acid:CoA ligase (AMP-forming);Long-chain-fatty-acid--CoA ligase 5;fatty acid-CoA ligase;Long-chain-fatty-acid--CoA ligase ACSBG1;short chain acyl-CoA synthetase;Long-chain-fatty-acid--CoA ligase 6;fatty acyl-CoA synthetase;Long-chain-fatty-acid--CoA ligase 3;2,3,4-saturated fatty acyl-CoA ligase;long-chain acyl-CoA synthetase;Long-chain-fatty-acid--CoA ligase ACSBG2;Long-chain-fatty-acid--CoA ligase 4 (EC 6.2.1.3), encoded by Bovatus_RS04685 or Bovatus_RS10835.

fatty acid beta-oxidation I
- ATP + CoA + CPD66-39 => AMP + diphosphate + Saturated-Fatty-Acyl-CoA in the system. fatty acid:CoA ligase (AMP-forming);Long-chain-fatty-acid--CoA ligase 5;fatty acid-CoA ligase;Long-chain-fatty-acid--CoA ligase ACSBG1;short chain acyl-CoA synthetase;Long-chain-fatty-acid--CoA ligase 6;fatty acyl-CoA synthetase;Long-chain-fatty-acid--CoA ligase 3;2,3,4-saturated fatty acyl-CoA ligase;long-chain acyl-CoA synthetase;Long-chain-fatty-acid--CoA ligase ACSBG2;Long-chain-fatty-acid--CoA ligase 4 (EC 6.2.1.3), encoded by Bovatus_RS04685 or Bovatus_RS10835.

fatty acid beta-oxidation II (peroxisome)
- ATP + CoA + CPD66-39 => AMP + diphosphate + Saturated-Fatty-Acyl-CoA in the system. fatty acid:CoA ligase (AMP-forming);Long-chain-fatty-acid--CoA ligase 5;fatty acid-CoA ligase;Long-chain-fatty-acid--CoA ligase ACSBG1;short chain acyl-CoA synthetase;Long-chain-fatty-acid--CoA ligase 6;fatty acyl-CoA synthetase;Long-chain-fatty-acid--CoA ligase 3;2,3,4-saturated fatty acyl-CoA ligase;long-chain acyl-CoA synthetase;Long-chain-fatty-acid--CoA ligase ACSBG2;Long-chain-fatty-acid--CoA ligase 4 (EC 6.2.1.3), encoded by Bovatus_RS04685 or Bovatus_RS10835.

fatty acid beta-oxidation VI (peroxisome)
- ATP + CoA + CPD66-39 => AMP + diphosphate + Saturated-Fatty-Acyl-CoA in the system. fatty acid:CoA ligase (AMP-forming);Long-chain-fatty-acid--CoA ligase 5;fatty acid-CoA ligase;Long-chain-fatty-acid--CoA ligase ACSBG1;short chain acyl-CoA synthetase;Long-chain-fatty-acid--CoA ligase 6;fatty acyl-CoA synthetase;Long-chain-fatty-acid--CoA ligase 3;2,3,4-saturated fatty acyl-CoA ligase;long-chain acyl-CoA synthetase;Long-chain-fatty-acid--CoA ligase ACSBG2;Long-chain-fatty-acid--CoA ligase 4 (EC 6.2.1.3), encoded by Bovatus_RS04685 or Bovatus_RS10835.

L-cysteine biosynthesis I
- acetyl-CoA + L-serine => O-acetyl-L-serine + CoA in the system. serine acetyltransferase;serine O-acetyltransferase (EC 2.3.1.30), encoded by Bovatus_RS16280.
- O-acetyl-L-serine + hydrogen sulfide <=> acetate + L-cysteine + H+ in the system. cysteine synthase;L-cysteine synthase;O-acetylserine sulfhydrylase (EC 2.5.1.47), encoded by cysK or cysK.

N-acetylneuraminate and N-acetylmannosamine degradation I
- Neu5Ac <=> N-Acetyl-D-mannosamine + pyruvate in the system. N-acetylneuraminate lyase (EC 4.1.3.3), encoded by Bovatus_RS07555 or Bovatus_RS03170.

N-acetylneuraminate and N-acetylmannosamine degradation II
- Neu5Ac <=> N-Acetyl-D-mannosamine + pyruvate in the system. N-acetylneuraminate lyase (EC 4.1.3.3), encoded by Bovatus_RS07555 or Bovatus_RS03170.

pyruvate fermentation to (R)-acetoin I
- H+ + 2 pyruvate => (S)-2-acetolactate + CO2 in the system. pyruvate:pyruvate acetaldehydetransferase (decarboxylating);alpha-acetolactate synthase;(S)-2-acetolactate synthase (EC 2.2.1.6), encoded by ilvB.

pyruvate fermentation to (R)-acetoin II
- H+ + 2 pyruvate => (S)-2-acetolactate + CO2 in the system. pyruvate:pyruvate acetaldehydetransferase (decarboxylating);alpha-acetolactate synthase;(S)-2-acetolactate synthase (EC 2.2.1.6), encoded by ilvB.

pyruvate fermentation to (S)-acetoin
- H+ + 2 pyruvate => (S)-2-acetolactate + CO2 in the system. pyruvate:pyruvate acetaldehydetransferase (decarboxylating);alpha-acetolactate synthase;(S)-2-acetolactate synthase (EC 2.2.1.6), encoded by ilvB.

L-lysine fermentation to acetate and butanoate
- acetate + ATP <=> acetyl phosphate + ADP in the system. acetate kinase (EC 2.7.2.1), encoded by Bovatus_RS18490.
- acetyl-CoA + phosphate <=> acetyl phosphate + CoA in the system. phosphate acetyltransferase;phosphotransacetylase (EC 2.3.1.8), encoded by pta.

acetate and ATP formation from acetyl-CoA I
- acetate + ATP <=> acetyl phosphate + ADP in the system. acetate kinase (EC 2.7.2.1), encoded by Bovatus_RS18490.
- acetyl-CoA + phosphate <=> acetyl phosphate + CoA in the system. phosphate acetyltransferase;phosphotransacetylase (EC 2.3.1.8), encoded by pta.

acetylene degradation
- acetate + ATP <=> acetyl phosphate + ADP in the system. acetate kinase (EC 2.7.2.1), encoded by Bovatus_RS18490.
- acetyl-CoA + phosphate <=> acetyl phosphate + CoA in the system. phosphate acetyltransferase;phosphotransacetylase (EC 2.3.1.8), encoded by pta.

ethanolamine utilization
- acetate + ATP <=> acetyl phosphate + ADP in the system. acetate kinase (EC 2.7.2.1), encoded by Bovatus_RS18490.
- acetyl-CoA + phosphate <=> acetyl phosphate + CoA in the system. phosphate acetyltransferase;phosphotransacetylase (EC 2.3.1.8), encoded by pta.

gallate degradation III (anaerobic)
- acetate + ATP <=> acetyl phosphate + ADP in the system. acetate kinase (EC 2.7.2.1), encoded by Bovatus_RS18490.
- acetyl-CoA + phosphate <=> acetyl phosphate + CoA in the system. phosphate acetyltransferase;phosphotransacetylase (EC 2.3.1.8), encoded by pta.

glycine degradation (Stickland reaction)
- acetate + ATP <=> acetyl phosphate + ADP in the system. acetate kinase (EC 2.7.2.1), encoded by Bovatus_RS18490.

methanogenesis from acetate
- acetate + ATP <=> acetyl phosphate + ADP in the system. acetate kinase (EC 2.7.2.1), encoded by Bovatus_RS18490.
- acetyl-CoA + phosphate <=> acetyl phosphate + CoA in the system. phosphate acetyltransferase;phosphotransacetylase (EC 2.3.1.8), encoded by pta.

2-acetamido-4-amino-2,4,6-trideoxy-alpha-D-galactosyl-diphospho-ditrans,octacis-undecaprenol biosynthesis
- UDP-N-acetyl-alpha-D-glucosamine => UDP-2-acetamido-2,6-dideoxy-alpha-D-xylo-hex-4-ulose + H2O in the system. UDP-N-acetylglucosamine 4,6-dehydratase (configuration-retaining);UDP-N-acetylglucosamine C-6 dehydratase (EC 4.2.1.135), encoded by Bovatus_RS05535. PMID 6286454, 16286454, 21506607.

UDP-N,N'-diacetylbacillosamine biosynthesis
- UDP-N-acetyl-alpha-D-glucosamine => UDP-2-acetamido-2,6-dideoxy-alpha-D-xylo-hex-4-ulose + H2O in the system. UDP-N-acetylglucosamine 4,6-dehydratase (configuration-retaining);UDP-N-acetylglucosamine C-6 dehydratase (EC 4.2.1.135), encoded by Bovatus_RS05535. PMID 6286454, 16286454, 21506607.

UDP-N-acetyl-alpha-D-fucosamine biosynthesis
- UDP-N-acetyl-alpha-D-glucosamine => UDP-2-acetamido-2,6-dideoxy-alpha-D-xylo-hex-4-ulose + H2O in the system. UDP-N-acetylglucosamine 4,6-dehydratase (configuration-retaining);UDP-N-acetylglucosamine C-6 dehydratase (EC 4.2.1.135), encoded by Bovatus_RS05535. PMID 6286454, 16286454, 21506607.

UDP-N-acetyl-alpha-D-quinovosamine biosynthesis
- UDP-N-acetyl-alpha-D-glucosamine => UDP-2-acetamido-2,6-dideoxy-alpha-D-xylo-hex-4-ulose + H2O in the system. UDP-N-acetylglucosamine 4,6-dehydratase (configuration-retaining);UDP-N-acetylglucosamine C-6 dehydratase (EC 4.2.1.135), encoded by Bovatus_RS05535. PMID 6286454, 16286454, 21506607.

UDP-yelosamine biosynthesis
- UDP-N-acetyl-alpha-D-glucosamine => UDP-2-acetamido-2,6-dideoxy-alpha-D-xylo-hex-4-ulose + H2O in the system. UDP-N-acetylglucosamine 4,6-dehydratase (configuration-retaining);UDP-N-acetylglucosamine C-6 dehydratase (EC 4.2.1.135), encoded by Bovatus_RS05535. PMID 6286454, 16286454, 21506607.

8-amino-7-oxononanoate biosynthesis III
- pimeloyl-CoA + L-alanine + H+ => 8-amino-7-oxononanoate + CO2 + CoA in the system. 8-amino-7-oxononanoate synthase (EC 2.3.1.47), encoded by spt or Bovatus_RS07280.

gentamicin biosynthesis
- paromamine + UDP-alpha-D-xylose => gentamicin A2 + H+ + UDP in the system. paromamine D-xylosyltransferase, encoded by Bovatus_RS22210.

lipoate biosynthesis and incorporation I
- 3-methylcrotonoyl-CoA-carboxylase-lysine + Octanoyl-ACP => Acyl carrier protein + Octanoylated-domains + H+ in the system. LIPoyl ligase 2;octanoyl transferase (EC 2.3.1.181), encoded by lipB.
- Fe4S4-Cluster-Protein + Octanoylated-domains + 6 H+ + 2 Reduced-ferredoxins + 2 S-Adenosyl-L-methionine => 2 5'-deoxyadenosine + 2 sulfide(2-) + (R)-N(6)-dihydrolipoyl-L-lysine residue + 4 Fe2+ + Iron-Sulfur-Cluster-Scaffold-Proteins + 2 L-methionine + 2 Oxidized-ferredoxins in the system. lipoyl synthase (EC 2.8.1.8), encoded by lipA.

lipoate biosynthesis and incorporation II
- Fe4S4-Cluster-Protein + Octanoylated-domains + 6 H+ + 2 Reduced-ferredoxins + 2 S-Adenosyl-L-methionine => 2 5'-deoxyadenosine + 2 sulfide(2-) + (R)-N(6)-dihydrolipoyl-L-lysine residue + 4 Fe2+ + Iron-Sulfur-Cluster-Scaffold-Proteins + 2 L-methionine + 2 Oxidized-ferredoxins in the system. lipoyl synthase (EC 2.8.1.8), encoded by lipA.

lipoate biosynthesis and incorporation III (Bacillus)
- Fe4S4-Cluster-Protein + Octanoylated-domains + 6 H+ + 2 Reduced-ferredoxins + 2 S-Adenosyl-L-methionine => 2 5'-deoxyadenosine + 2 sulfide(2-) + (R)-N(6)-dihydrolipoyl-L-lysine residue + 4 Fe2+ + Iron-Sulfur-Cluster-Scaffold-Proteins + 2 L-methionine + 2 Oxidized-ferredoxins in the system. lipoyl synthase (EC 2.8.1.8), encoded by lipA.

nicotine degradation IV
- pseudooxynicotine + oxygen + H2O => 4-oxo-4-(pyridin-3-yl)butanal + hydrogen peroxide + methylamine in the system. pesudooxynicotine oxidase;pseudooxynicotine oxidase (EC 1.4.3.24), encoded by Bovatus_RS12145 or ltrA.
- 4-oxo-4-(pyridin-3-yl)butanal + NADP+ + H2O => 4-oxo-4-(3-pyridyl)-butanoate + NADPH + 2 H+ in the system. 3-succinoylsemialdehyde-pyridine dehydrogenase (EC 1.2.1.83), encoded by Bovatus_RS12145 or ltrA.

fatty acid elongation -- saturated
- 3-Oxoacyl-[acyl-carrier protein] + NADPH + H+ => NADP+ + (R)-3-Hydroxyacyl-[acyl-carrier protein] in the system. NADPH-dependent beta-ketoacyl reductase;(3R)-3-hydroxyacyl-[acyl-carrier protein]:NADP+ oxidoreductase;3-oxoacyl-[ACP] reductase (EC 2.3.1.86, 2.3.1.85, 1.1.1.100), encoded by fabG or fabG.
- NADH + H+ + trans-2,3-Dehydroacyl-[acyl-carrier protein] => NAD+ + Saturated-Fatty-Acyl-ACPs in the system. enoyl-[acyl-carrier-protein] reductase (NADH);2,3,4-saturated-fatty-acid-[acp] reductase;2,3,4-saturated fatty acyl-[acp]:NAD+ oxidoreductase (EC 1.3.1.9), encoded by Bovatus_RS08020.

UDP-2,3-diacetamido-2,3-dideoxy-alpha-D-mannuronate biosynthesis
- UDP-2,3-diacetamido-2,3-dideoxy-alpha-D-glucuronate => UDP-2,3-diacetamido-2,3-dideoxy-alpha-D-mannuronate in the system. UDP-2,3-diacetamido-2,3-dideoxyglucuronic acid 2-epimerase (EC 5.1.3.23), encoded by wecB.

S-methyl-5-thio-alpha-D-ribose 1-phosphate degradation I
- 2-oxoglutaramate + H2O => 2-oxoglutarate + ammonium in the system. 2-oxoglutaramate amidase;2-oxoglutaramate omega-amidase;2-ketoglutaramate amidase (EC 3.5.1.111), encoded by Bovatus_RS00680. PMID 21288482.

nicotine degradation I (pyridine pathway)
- 2-oxoglutaramate + H2O => 2-oxoglutarate + ammonium in the system. 2-oxoglutaramate amidase;2-oxoglutaramate omega-amidase;2-ketoglutaramate amidase (EC 3.5.1.111), encoded by Bovatus_RS00680. PMID 21288482.

toluene degradation to benzoyl-CoA (anaerobic)
- 2-carboxymethyl-3-hydroxyphenylpropanoyl-CoA + NAD+ => benzoylsuccinyl-CoA + NADH + H+ in the system. 2-carboxymethyl-3-hydroxyphenylpropanoyl-CoA dehydrogenase, encoded by Bovatus_RS06770.

trans-4-hydroxy-L-proline degradation I
- 4-Hydroxy-2-oxoglutarate <=> glyoxylate + pyruvate in the system. 4-hydroxy-2-oxoglutarate aldolase;4-hydroxy-2-ketoglutarate aldolase (EC 4.1.3.16), encoded by Bovatus_RS06165.

lipoprotein posttranslational modification
- L-1-PHOSPHATIDYL-GLYCEROL + -Cys- => a [prolipoprotein]-S-1,2-diacyl-sn-glyceryl-L-cysteine + H+ + sn-glycerol 1-phosphate in the system. phosphatidylglycerolmdashprolipoprotein diacylglyceryl transferase (EC 2.5.1.145), encoded by lgt.

triclosan resistance
- NADH + H+ + trans-2,3-Dehydroacyl-[acyl-carrier protein] => NAD+ + Saturated-Fatty-Acyl-ACPs in the system. enoyl-[acyl-carrier-protein] reductase (NADH), encoded by Bovatus_RS08020.

di-trans,poly-cis-undecaprenyl phosphate biosynthesis
- 8 isopentenyl diphosphate + (2E,6E)-farnesyl diphosphate => 8 diphosphate + di-trans,octa-cis-undecaprenyl diphosphate in the system. di-trans,poly-cis-decaprenyl diphosphate:isopentenyl-diphosphate undecaprenylcistransferase (EC 2.5.1.31), encoded by Bovatus_RS18705.
- di-trans,octa-cis-undecaprenyl diphosphate + H2O => di-trans,octa-cis-undecaprenyl phosphate + H+ + phosphate in the system. undecaprenyl pyrophosphate phosphatase (EC 3.6.1.27), encoded by Bovatus_RS16020.

oleandomycin activation/inactivation
- glucosyl-oleandomycin + H2O => D-Glucose + oleandomycin in the system. glucosyl-oleandomycin glucohydrolase, encoded by Bovatus_RS14290 or Bovatus_RS16665 or Bovatus_RS18040. PMID 1530845.
- ATP + H2O => ADP + H+ + phosphate in the system. glucosyl-oleandomycin-exporting ATPase (EC 7.6.2.2), encoded by Bovatus_RS10060 or Bovatus_RS19220 or ettA or Bovatus_RS07650.

cis-vaccenate biosynthesis
- Malonyl-acyl-carrierprotein- + H+ + O-(S-9Z-hexadecenoylpantetheine-4'-phosphoryl)-L-serine residue => 3-oxo-cis-vaccenoyl-ACPs + Acyl carrier protein + CO2 in the system. 3-oxo-cis-vaccenoyl-[acp] synthase (EC 2.3.1.179), encoded by fabF.
- 3-oxo-cis-vaccenoyl-ACPs + NADPH + H+ => NADP+ + (R)-3-hydroxy-cis-vacc-11-enoyl-[acp] in the system. 3-oxo-cis-vaccenoyl-[acp] reductase (EC 1.1.1.100), encoded by fabG or fabG.

fatty acid biosynthesis initiation III
- Malonyl-acyl-carrierprotein- + H+ => Acetyl-ACP + CO2 in the system. malonyl-ACP decarboxylase;malonyl-[acp] decarboxylase, encoded by Bovatus_RS19945.
- Acetyl-ACP + Malonyl-acyl-carrierprotein- + H+ => Acyl carrier protein + Acetoacetyl-ACP + CO2 in the system. acetoacetyl-[acp] synthase;3-oxoacyl-[acyl-carrier-protein] synthase (EC 2.3.1.179, 2.3.1.41, 2.3.1.85, 2.3.1.86), encoded by Bovatus_RS19945 or fabF.

mupirocin biosynthesis
- Acyl carrier protein + malonyl-CoA => CoA + Malonyl-acyl-carrierprotein- in the system. malonyl CoA-acyl carrier protein transacylase;[acyl-carrier-protein] S-malonyltransferase;[acp] S-malonyltransferase;malonyl-CoA:ACP transacylase;[acyl-carrier protein] S-malonyltransferase;malonyl CoA-acyl carrier protein transacylase, mitochondrial;malonyl-CoA:[acyl-carrier protein] S-malonyltransferase (EC 2.3.1.86, 2.3.1.85, 2.3.1.39), encoded by fabD.
- Malonyl-acyl-carrierprotein- + H+ => Acetyl-ACP + CO2 in the system. malonyl-ACP decarboxylase;malonyl-[acp] decarboxylase, encoded by Bovatus_RS19945.

uracil degradation III
- 3-oxopropanoate + NADPH + H+ => 3-hydroxypropanoate + NADP+ in the system. malonic semialdehyde reductase;malonate semialdehyde reductase;3-hydroxypropionate:NADP+ oxidoreductase (EC 1.1.1.298), encoded by Bovatus_RS01250.

fatty acid biosynthesis initiation II
- acetyl-CoA + Acyl carrier protein <=> Acetyl-ACP + CoA in the system. [acyl-carrier-protein] S-acetyltransferase;acetyl CoA:ACP transacylase;acetyl-CoA:ACP transacylase (EC 2.3.1.86, 2.3.1.85, 2.3.1.38), encoded by Bovatus_RS19325 or Bovatus_RS02655.
- Acetyl-ACP + Malonyl-acyl-carrierprotein- + H+ => Acyl carrier protein + Acetoacetyl-ACP + CO2 in the system. acetoacetyl-[acp] synthase;3-oxoacyl-[acyl-carrier-protein] synthase (EC 2.3.1.179, 2.3.1.41, 2.3.1.85, 2.3.1.86), encoded by Bovatus_RS19945 or fabF.

superpathway of fatty acid biosynthesis initiation (E. coli)
- acetyl-CoA + Acyl carrier protein <=> Acetyl-ACP + CoA in the system. [acyl-carrier-protein] S-acetyltransferase;acetyl CoA:ACP transacylase;acetyl-CoA:ACP transacylase (EC 2.3.1.86, 2.3.1.85, 2.3.1.38), encoded by Bovatus_RS19325 or Bovatus_RS02655.
- Acetyl-ACP + Malonyl-acyl-carrierprotein- + H+ => Acyl carrier protein + Acetoacetyl-ACP + CO2 in the system. acetoacetyl-[acp] synthase;3-oxoacyl-[acyl-carrier-protein] synthase (EC 2.3.1.179, 2.3.1.41, 2.3.1.85, 2.3.1.86), encoded by Bovatus_RS19945 or fabF.

ornithine lipid biosynthesis
- L-ornithine + (R)-3-Hydroxyacyl-[acyl-carrier protein] => Acyl carrier protein + LYSO-ORNITHINE-LIPIDS + H+ in the system. L-ornithine N 3-hydroxy acyltransferase (EC 2.3.2.30), encoded by Bovatus_RS17515.

phosphopantothenate biosynthesis I
- 3-methyl-2-oxobutanoate + (-)CH2H4folate + H2O <=> 2-dehydropantoate + H4PteGlun in the system. 3-methyl-2-oxobutanoate hydroxymethyltransferase;ketopantoate hydroxymethyltransferase (EC 2.1.2.11), encoded by panB.
- ATP + beta-alanine + (R)-pantoate => AMP + (R)-pantothenate + diphosphate + H+ in the system. pantoate:beta-alanine ligase;pantoate beta-alanine ligase;pantothenate synthetase (EC 6.3.2.1), encoded by panC.

methanogenesis from trimethylamine
- coenzyme M + Methylated-MttC-Proteins => methyl-CoM + MttC-Proteins + H+ in the system. methylated MttC protein:CoM methyltransferase (EC 2.1.1.247), encoded by Bovatus_RS00985.

NADH repair
- (R)-NADHX => (S)-NADHX in the system. NADHX epimerase (EC 5.1.99.6), encoded by Bovatus_RS22700. PMID 21994945.

androstenedione degradation
- ATP + CoA + 3-[(3aS,4S,7aS)-7a-methyl-1,5-dioxo-octahydro-1H-inden-4-yl]propanoate => AMP + 3-[(3aS,4S,7aS)-7a-methyl-1,5-dioxo-octahydro-1H-inden-4-yl]propanoyl-CoA + diphosphate in the system. 3-[(3aS,4S,7aS)-7a-methyl-1,5-dioxo-octahydro-1H-inden-4-yl]propanoyl:CoA ligase;acyl-CoA synthetase (EC 6.2.1.41), encoded by Bovatus_RS13780.

aerobic respiration I (cytochrome c)
- 2 Cytochromes-C-Oxidized + UQH2 <=> 2 A-REDUCED-TORY-PROTEIN + 2 H+ + UQ in the system. ubiquinol-cytochrome C oxidoreductase;ubiquinolmdashcytochrome-c reductase;ubiquinol-cytochrome c oxidoreductase, encoded by Bovatus_RS16520.
- NADH + H+ + UQ <=> NAD+ + UQH2 in the system. NADH:ubiquinone oxidoreductase (H+-transporting);NADH dehydrogenase;NADH-ubiquinone oxidoreductase;proton-translocating NADH-quinone oxidoreductase (EC 7.1.1.2), encoded by Bovatus_RS13655 or Bovatus_RS21100 or Bovatus_RS21135 or Bovatus_RS21140.

aerobic respiration II (cytochrome c) (yeast)
- 2 Cytochromes-C-Oxidized + UQH2 <=> 2 A-REDUCED-TORY-PROTEIN + 2 H+ + UQ in the system. ubiquinol-cytochrome C oxidoreductase;ubiquinolmdashcytochrome-c reductase;ubiquinol-cytochrome c oxidoreductase, encoded by Bovatus_RS16520.
- NADH + H+ + UQ => NAD+ + UQH2 in the system. NADH:ubiquinone oxidoreductase 1 (external);NADH:ubiquinone oxidoreductase (internal);NADH:ubiquinone oxidoreductase 2 (external) (EC 1.6.5.9), encoded by Bovatus_RS07925.

ammonia oxidation IV (autotrophic ammonia oxidizers)
- 2 Cytochromes-C-Oxidized + UQH2 <=> 2 A-REDUCED-TORY-PROTEIN + 2 H+ + UQ in the system. ubiquinol-cytochrome C oxidoreductase;ubiquinolmdashcytochrome-c reductase;ubiquinol-cytochrome c oxidoreductase, encoded by Bovatus_RS16520.

pyruvate decarboxylation to acetyl CoA
- NAD+ + Pyruvate-dehydrogenase-dihydrolipoate => NADH + H+ + Pyruvate-dehydrogenase-lipoate in the system. dihydrolipoamide dehydrogenase;lipoate acetyltransferase N6-(dihydrolipoyl)lysine:NAD+ oxidoreductase;dihydrolipoyl dehydrogenase (EC 1.8.1.4), encoded by lpdA or lpdA or Bovatus_RS07950. PMID 13767908, 13471525, 16746974, 10966480.

L-aspartate biosynthesis
- 2-oxoglutarate + L-aspartate <=> L-glutamate + oxaloacetate in the system. aspartate aminotransferase;aspartate transaminase (EC 2.6.1.1), encoded by Bovatus_RS11655.

L-aspartate degradation I
- 2-oxoglutarate + L-aspartate <=> L-glutamate + oxaloacetate in the system. aspartate aminotransferase;aspartate transaminase (EC 2.6.1.1), encoded by Bovatus_RS11655.

L-aspartate degradation II
- 2-oxoglutarate + L-aspartate <=> L-glutamate + oxaloacetate in the system. aspartate aminotransferase;aspartate transaminase (EC 2.6.1.1), encoded by Bovatus_RS11655.
- (S)-malate + NAD+ <=> NADH + oxaloacetate + H+ in the system. malate dehydrogenase;malate dehydrogenase (NAD-linked);malate dehydrogenase (NAD) (EC 1.1.1.37), encoded by mdh.

lipoate salvage II
- ATP + (R)-lipoate + H+ => (lipoyl)adenylate + diphosphate in the system. lipoate adenylyl transferase;lipoate-ATP adenylate transferase;lipoate-protein ligase, encoded by Bovatus_RS00755.
- Gcv-H + (lipoyl)adenylate => AMP + PROTEIN-LIPOYLLYSINE + 2 H+ in the system. lipoatemdashprotein ligase, encoded by Bovatus_RS00755.

chitin degradation II (Vibrio)
- N,N',N''-triacetylchitotriose + H2O => Chitobiose + N-Acetyl-D-glucosamine in the system. beta-N-acetylglucosaminidase (EC 3.2.1.52), encoded by Bovatus_RS09810 or Bovatus_RS01530 or Bovatus_RS01525 or Bovatus_RS06080 or Bovatus_RS08300 or Bovatus_RS22370 or Bovatus_RS11155. PMID 8969205, 17933912.
- Chitobiose + H2O => 2 N-Acetyl-D-glucosamine in the system. N-acetyl-beta-glucosaminidase (EC 3.2.1.52), encoded by Bovatus_RS16635 or Bovatus_RS11875. PMID 17933912.

chitin degradation III (Serratia)
- Chitobiose + H2O => 2 N-Acetyl-D-glucosamine in the system. N-acetyl-beta-glucosaminidase (EC 3.2.1.52), encoded by Bovatus_RS16635 or Bovatus_RS11875. PMID 17933912.

methylthiopropanoate degradation I (cleavage)
- 3-(methylsulfanyl)propanoyl-CoA + ETF-Oxidized + H+ => 3-(methylsulfanyl)acryloyl-CoA + ETF-Reduced in the system. 3-(methylsulfanyl)propanoyl-CoA dehydrogenase, encoded by Bovatus_RS09070. PMID 21562561.

lipoate salvage I
- ATP + (R)-lipoate + H+ => (lipoyl)adenylate + diphosphate in the system. lipoate adenylyl transferase;lipoate-ATP adenylate transferase;lipoate-protein ligase, encoded by Bovatus_RS00755.

juvenile hormone III biosynthesis II
- (2E,6E)-farnesyl diphosphate + H2O => (2E,6E)-farnesol + diphosphate in the system. (E,E,)-farnesol synthase;(2E,6E)-farnesyl diphosphate phosphatase (EC 3.1.7.6), encoded by Bovatus_RS15640.

fatty acid biosynthesis (plant mitochondria)
- Acyl carrier protein + malonyl-CoA => CoA + Malonyl-acyl-carrierprotein- in the system. malonyl CoA-acyl carrier protein transacylase;[acyl-carrier-protein] S-malonyltransferase;[acp] S-malonyltransferase;malonyl-CoA:ACP transacylase;[acyl-carrier protein] S-malonyltransferase;malonyl CoA-acyl carrier protein transacylase, mitochondrial;malonyl-CoA:[acyl-carrier protein] S-malonyltransferase (EC 2.3.1.86, 2.3.1.85, 2.3.1.39), encoded by fabD.

fatty acid biosynthesis initiation I
- Acyl carrier protein + malonyl-CoA => CoA + Malonyl-acyl-carrierprotein- in the system. malonyl CoA-acyl carrier protein transacylase;[acyl-carrier-protein] S-malonyltransferase;[acp] S-malonyltransferase;malonyl-CoA:ACP transacylase;[acyl-carrier protein] S-malonyltransferase;malonyl CoA-acyl carrier protein transacylase, mitochondrial;malonyl-CoA:[acyl-carrier protein] S-malonyltransferase (EC 2.3.1.86, 2.3.1.85, 2.3.1.39), encoded by fabD.
- acetyl-CoA + Malonyl-acyl-carrierprotein- + H+ => Acetoacetyl-ACP + CO2 + CoA in the system. acetoacyl-[acp] synthase;beta-ketoacyl-ACP synthase;beta-ketoacyl-[acp] synthase;beta-ketoacyl-[acyl-carrier-protein] synthase (EC 2.3.1.180), encoded by Bovatus_RS19325 or Bovatus_RS02655.